One subsystem of Model Exported from COBRA Toolbox (hongzhonglu/yeast_GEM_multi_omics_analysis), a genome-scale metabolic model of Saccharomyces cerevisiae S288C: 20 reactions and 14 genes.

- D-erythrose 4-phosphate + H2O + phosphoenolpyruvate -> 7-phospho-2-dehydro-3-deoxy-D-arabino-heptonic acid + phosphate in the cytoplasm. 2-deoxy-D-arabino-heptulosonate 7-phosphate synthetase, encoded by ARO3 [YDR035W] or ARO4 [YBR249C].
- 7-phospho-2-dehydro-3-deoxy-D-arabino-heptonic acid -> 3-dehydroquinate + phosphate in the cytoplasm. 3-dehydroquinate synthase, encoded by ARO1 [YDR127W].
- 3-dehydroquinate -> 3-dehydroshikimate + H2O in the cytoplasm. 3-dehydroquinate dehydratase, encoded by ARO1 [YDR127W].
- 3-dehydroshikimate + H+ + NADPH -> NADP(+) + shikimate in the cytoplasm. shikimate dehydrogenase, encoded by ARO1 [YDR127W].
- NADP(+) + prephenate -> 3-(4-hydroxyphenyl)pyruvate + CO2 + NADPH in the cytoplasm. prephenate dehydrogenase (NADP), encoded by TYR1 [YBR166C].
- 3-(4-hydroxyphenyl)pyruvate + L-alanine <-> L-tyrosine + pyruvate in the cytoplasm. tyrosine transaminase, encoded by ARO9 [YHR137W].
- L-phenylalanine + pyruvate <-> keto-phenylpyruvate + L-alanine in the cytoplasm. phenylalanine transaminase, encoded by ARO9 [YHR137W]. MetaNetX ID curated (PR #220) | KEGG ID curated (PR #220)
- 2-oxoglutarate + L-phenylalanine <-> keto-phenylpyruvate + L-glutamate in the cytoplasm. phenylalanine transaminase, encoded by ARO8 [YGL202W]. MetaNetX ID curated (PR #220)
- keto-phenylpyruvate + L-tryptophan -> indole-3-pyruvate + L-phenylalanine in the cytoplasm. tryptophan transaminase, encoded by ARO9 [YHR137W].
- ATP + shikimate -> 3-phosphoshikimic acid + ADP + H+ in the cytoplasm. shikimate kinase, encoded by ARO1 [YDR127W].
- 3-phosphoshikimic acid + phosphoenolpyruvate -> 5-O-(1-carboxyvinyl)-3-phosphoshikimic acid + phosphate in the cytoplasm. 3-phosphoshikimate 1-carboxyvinyltransferase, encoded by ARO1 [YDR127W].
- 5-O-(1-carboxyvinyl)-3-phosphoshikimic acid -> chorismate + phosphate in the cytoplasm. chorismate synthase, encoded by ARO2 [YGL148W].
- chorismate + L-glutamine -> anthranilate + H+ + L-glutamate + pyruvate in the cytoplasm. anthranilate synthase, encoded by TRP2 [YER090W] and TRP3 [YKL211C].
- anthranilate + PRPP -> diphosphate + N-(5-phospho-beta-D-ribosyl)anthranilate in the cytoplasm. anthranilate phosphoribosyltransferase, encoded by TRP4 [YDR354W].
- N-(5-phospho-beta-D-ribosyl)anthranilate -> 1-(2-carboxyphenylamino)-1-deoxy-D-ribulose 5-phosphate in the cytoplasm. phosphoribosylanthranilate isomerase, encoded by TRP1 [YDR007W].
- 1-(2-carboxyphenylamino)-1-deoxy-D-ribulose 5-phosphate + H+ -> 1-C-(indol-3-yl)glycerol 3-phosphate + CO2 + H2O in the cytoplasm. indole-3-glycerol-phosphate synthase, encoded by TRP3 [YKL211C].
- 1-C-(indol-3-yl)glycerol 3-phosphate + L-serine -> glyceraldehyde 3-phosphate + H2O + L-tryptophan in the cytoplasm. tryptophan synthase (indoleglycerol phosphate), encoded by TRP5 [YGL026C].
- 2-oxoglutarate + L-tryptophan -> indole-3-pyruvate + L-glutamate in the cytoplasm. tryptophan transaminase, encoded by ARO8 [YGL202W].
- chorismate -> prephenate in the cytoplasm. chorismate mutase, encoded by ARO7 [YPR060C].
- H+ + prephenate -> CO2 + H2O + keto-phenylpyruvate in the cytoplasm. prephenate dehydratase, encoded by PHA2 [YNL316C]. MetaNetX ID curated (PR #220)

Genes: ARO3, ARO4, ARO1, TRP4, TRP2, TRP3, ARO7, ARO2, ARO8, TRP1, PHA2, TYR1, TRP5, ARO9

Subsystem: Phenylalanine, tyrosine and tryptophan biosynthesis